One subsystem of Path2Models BMID000000142070, a genome-scale metabolic model of Halobacteroides halobius (strain ATCC 35273 / DSM 5150 / MD-1): 13 reactions and 12 genes.
The model assigns no subsystems; reactions are grouped by the KEGG pathway of their KEGG reaction, so a group may be only a fragment of its pathway. Arrows are two-way because the pipeline did not curate directions.

1. D-glycero-beta-D-manno-heptose 1,7-bisphosphate 7-phosphohydrolase, EC 3.1.3.82
   D-glycero-beta-D-manno-heptose 1,7-bisphosphate + H2O <-> D-glycero-beta-D-manno-heptose 1-phosphate + phosphate  (intracellular)
   Genes: Halha_1640 or Halha_2292
   KEGG R05647

2. R05146, EC 2.3.1.-
   (KDO)2-(lauroyl)-lipid IVA + holo-[acyl-carrier protein] <-> a dodecanoyl-[acp] + (KDO)2-lipid IVA  (intracellular)
   Genes: Halha_2415
   KEGG R05146

3. CMP-3-deoxy-D-manno-oct-2-ulosonate:(KDO)-lipid IVA 3-deoxy-D-manno-oct-2-ulosonate transferase, EC 2.4.99.13
   H(+) + CMP + (KDO)2-lipid IVA <-> (KDO)-lipid IVA + CMP-3-deoxy-D-manno-octulosonate  (intracellular)
   Genes: Halha_2401
   KEGG R05074, R06285

4. CTP:3-deoxy-D-manno-octulosonate cytidylyltransferase, EC 2.7.7.38
   H(+) + diphosphate(3-) + CMP-3-deoxy-D-manno-octulosonate <-> CTP(3-) + 3-deoxy-D-manno-octulosonate  (intracellular)
   Genes: Halha_2419
   KEGG R03351

5. 3-Deoxy-D-manno-octulosonate-8-phosphate 8-phosphohydrolase, EC 3.1.3.45
   phosphate + 3-deoxy-D-manno-octulosonate <-> 8-phosphonato-3-deoxy-D-manno-oct-2-ulosonate(3-) + H2O  (intracellular)
   Genes: Halha_2416
   KEGG R03350

6. phosphoenolpyruvate:D-arabinose-5-phosphate C-(1-carboxyvinyl)transferase (phosphate-hydrolysing, 2-carboxy-2-oxoethyl-forming), EC 2.5.1.55, 4.1.2.16
   D-arabinose 5-phosphate + H2O + phosphoenolpyruvate <-> 8-phosphonato-3-deoxy-D-manno-oct-2-ulosonate(3-) + phosphate  (intracellular)
   Genes: Halha_2418
   KEGG R03254

7. CMP-3-deoxy-D-manno-oct-2-ulosonate:lipid IVA 3-deoxy-D-manno-oct-2-ulosonate transferase, EC 2.4.99.12
   H(+) + (KDO)-lipid IVA + CMP <-> lipid IVA(4-) + CMP-3-deoxy-D-manno-octulosonate  (intracellular)
   Genes: Halha_2401
   KEGG R04658

8. ATP:2,3,2',3'-tetrakis(3-hydroxytetradecanoyl)-D-glucosaminyl-beta-D-1,6-glucosaminyl-alpha-phosphate 4-O'-phosphotransferase, EC 2.7.1.130
   H(+) + lipid IVA(4-) + ADP <-> lipid A disaccharide + ATP  (intracellular)
   Genes: Halha_2420
   KEGG R04657

9. UDP-2,3-bis(3-hydroxytetradecanoyl)glucosamine:2,3-bis-(3-hydroxytetradecanoyl)-alpha-D-glucosaminyl-1-phosphate 2,3-bis(3-hydroxytetradecanoyl)-glucosaminyltransferase, EC 2.4.1.182
   H(+) + lipid A disaccharide + UDP <-> UDP-2,3-bis(3-hydroxytetradecanoyl)-D-glucosamine(2-) + lipid X(2-)  (intracellular)
   Genes: Halha_2423
   KEGG R04606

10. (3R)-3-hydroxymyristoyl-[acyl-carrier protein]:UDP-3-O-[(3R)-3-hydroxymyristoyl]-alpha-D-glucosamine N-acetyltransferase, EC 2.3.1.191
   UDP-2,3-bis(3-hydroxytetradecanoyl)-D-glucosamine(2-) + holo-[acyl-carrier protein] <-> (3R)-3-Hydroxytetradecanoyl-[acyl-carrier protein] + UDP-3-O-[(3R)-3-hydroxytetradecanoyl]-D-glucosamine(1-)  (intracellular)
   Genes: Halha_2439
   KEGG R04550

11. (R)-3-Hydroxytetradecanoly-[acyl-carrier-protein]:UDP-N-acetyl-glucosamine 3-O-(3-hydroxytetradecanoyl)transferase, EC 2.3.1.129
   UDP-3-O-[(3R)-3-hydroxytetradecanoyl]-N-acetyl-alpha-D-glucosamine + holo-[acyl-carrier protein] <-> (3R)-3-Hydroxytetradecanoyl-[acyl-carrier protein] + UDP-N-acetyl-alpha-D-glucosamine(2-)  (intracellular)
   Genes: Halha_2425
   KEGG R04567

12. UDP-3-O-[(3R)-3-hydroxymyristoyl]-N-acetylglucosamine amidohydrolase, EC 3.5.1.108
   H2O + UDP-3-O-[(3R)-3-hydroxytetradecanoyl]-N-acetyl-alpha-D-glucosamine <-> UDP-3-O-[(3R)-3-hydroxytetradecanoyl]-D-glucosamine(1-) + acetate  (intracellular)
   Genes: Halha_2427
   KEGG R04587

13. D-glycero-alpha-D-manno-heptose 1,7-bisphosphate 7-phosphohydrolase, EC 3.1.3.83
   H2O + D-glycero-alpha-D-manno-heptose 1,7-bisphosphate <-> D-glycero-alpha-D-manno-heptose 1-phosphate + phosphate  (intracellular)
   Genes: Halha_1640 or Halha_2292
   KEGG R09771

Subsystem: Lipopolysaccharide biosynthesis